Amino sugar and nucleotide sugar metabolism in The Consensus Genome-Scale Metabolic Model of Yeast
Subsystem of yHMPu5000034710_Kluyveromyces_dobzhanskii (Yeast-Species-GEMs, models), a genome-scale metabolic model of The Consensus Genome-Scale Metabolic Model of Yeast. It holds 21 reactions and 23 genes.

1. galactokinase (r_0458), EC 2.7.1.6
   ATP + D-galactose => ADP + alpha-D-galactose 1-phosphate + H+  (cytoplasm)
   Genes: GAL1

2. galactose-1-phosphate uridylyltransferase (r_0459), EC 2.7.7.12
   alpha-D-galactose 1-phosphate + H+ + UTP => diphosphate + UDP-D-galactose  (cytoplasm)
   Genes: GAL7

3. UDPglucose 4-epimerase (r_1070), EC 5.1.3.2, 5.1.3.3
   UDP-D-glucose <=> UDP-D-galactose  (cytoplasm)
   Genes: GAL10

4. UDPglucose--hexose-1-phosphate uridylyltransferase (r_1071), EC 2.7.7.12
   alpha-D-galactose 1-phosphate + UDP-D-glucose <=> D-glucose 1-phosphate + UDP-D-galactose  (cytoplasm)
   Genes: GAL7

5. phosphoglucomutase (r_0888), EC 5.4.2.2
   D-glucose 6-phosphate <=> D-glucose 1-phosphate  (cytoplasm)
   Genes: PGM2 or PGM1

6. UTP-glucose-1-phosphate uridylyltransferase (r_1084), EC 2.7.7.9
   D-glucose 1-phosphate + H+ + UTP <=> diphosphate + UDP-D-glucose  (cytoplasm)
   Genes: UGP1

7. hexokinase (D-fructose:ATP) (r_0533), EC 2.7.1.1
   ATP + D-fructose => ADP + D-fructose 6-phosphate + H+  (cytoplasm)
   Genes: HXK1 or HXK2

8. glucose-6-phosphate isomerase (r_0467), EC 5.3.1.9
   D-glucose 6-phosphate <=> D-fructose 6-phosphate  (cytoplasm)
   Genes: PGI1

9. glutamine-fructose-6-phosphate transaminase (r_0477), EC 2.6.1.16
   D-fructose 6-phosphate + L-glutamine => alpha-D-glucosamine 6-phosphate + L-glutamate  (cytoplasm)
   Genes: GFA1

10. N-acetylglucosamine-6-phosphate synthase (r_0760), EC 2.3.1.4
   acetyl-CoA + alpha-D-glucosamine 6-phosphate <=> coenzyme A + H+ + N-acetyl-D-glucosamine 6-phosphate  (cytoplasm)
   Genes: GNA1

11. phosphoacetylglucosamine mutase (r_0882), EC 5.4.2.3
   N-acetyl-D-glucosamine 6-phosphate <=> N-acetyl-alpha-D-glucosamine 1-phosphate  (cytoplasm)
   Genes: PCM1

12. UDP-N-acetylglucosamine diphosphorylase (r_1069), EC 2.7.7.23
   H+ + N-acetyl-alpha-D-glucosamine 1-phosphate + UTP <=> diphosphate + UDP-N-acetyl-alpha-D-glucosamine  (cytoplasm)
   Genes: QRI1

13. chitin synthase (r_0272), EC 2.4.1.16
   UDP-N-acetyl-alpha-D-glucosamine => chitin + H+ + UDP  (cytoplasm)
   Genes: CHS3 or CHS2 or CHS1

14. chitin deacetylase (r_0271), EC 3.5.1.41
   chitin [cytoplasm] + H2O [cytoplasm] => acetate [cytoplasm] + chitosan [cell envelope] + H+ [cytoplasm]
   Genes: CDA1 or CDA2

15. phosphoglucosamine mutase (r_0890), EC 5.4.2.3
   alpha-D-glucosamine 1-phosphate <=> alpha-D-glucosamine 6-phosphate  (cytoplasm)
   Genes: PCM1

16. mannose-6-phosphate isomerase (r_0723), EC 5.3.1.8
   D-mannose 6-phosphate <=> D-fructose 6-phosphate  (cytoplasm)
   Genes: PMI40

17. hexokinase (D-glucose:ATP) (r_0534), EC 2.7.1.1, 2.7.1.2
   ATP + D-glucose => ADP + D-glucose 6-phosphate + H+  (cytoplasm)
   Genes: GLK1 or HXK1 or HXK2

18. hexokinase (D-mannose:ATP) (r_0535), EC 2.7.1.1
   ATP + D-mannose => ADP + D-mannose 6-phosphate + H+  (cytoplasm)
   Genes: HXK1 or HXK2

19. phosphomannomutase (r_0902), EC 5.4.2.8
   D-mannose 1-phosphate <=> D-mannose 6-phosphate  (cytoplasm)
   Genes: SEC53

20. mannose-1-phosphate guanylyltransferase (r_0722), EC 2.7.7.13
   D-mannose 1-phosphate + GTP + H+ => diphosphate + GDP-alpha-D-mannose  (cytoplasm)
   Genes: PSA1

21. phosphopentomutase (r_0907), EC 5.4.2.2, 5.4.2.7
   alpha-D-ribose 1-phosphate(2-) <=> ribose-5-phosphate  (cytoplasm)
   Genes: PGM1 or PGM2 or PRM15